Cardiolipin Biosynthesis CL(a-13:0/a-13:0/i-20:0/a-17:0)[rac] (SMP0541803)

Organism: Bos taurus
Category: Metabolite Pathway / Metabolic
Propagated by homology from SMP0356411

Summary
Cardiolipin (CL) is an important component of the inner mitochondrial membrane where it constitutes about 20% of the total lipid composition. It is essential for the optimal function of numerous enzymes that are involved in mitochondrial energy metabolism (Wikipedia). Cardiolipin biosynthesis occurs mainly in the mitochondria, but there also exists an alternative synthesis route for CDP-diacylglycerol that takes place in the endoplasmic reticulum. This second route may supplement this pathway. All membrane-localized enzymes are coloured dark green in the image. First, dihydroxyacetone phosphate (or glycerone phosphate) from glycolysis is used by the cytosolic enzyme glycerol-3-phosphate dehydrogenase [NAD(+)] to synthesize sn-glycerol 3-phosphate. Second, the mitochondrial outer membrane enzyme glycerol-3-phosphate acyltransferase esterifies an acyl-group to the sn-1 position of sn-glycerol 3-phosphate to form 1-acyl-sn-glycerol 3-phosphate (lysophosphatidic acid or LPA). Third, the enzyme 1-acyl-sn-glycerol-3-phosphate acyltransferase converts LPA into phosphatidic acid (PA or 1,2-diacyl-sn-glycerol 3-phosphate) by esterifying an acyl-group to the sn-2 position of the glycerol backbone. PA is then transferred to the inner mitochondrial membrane to continue cardiolipin synthesis. Fourth, magnesium-dependent phosphatidate cytidylyltransferase catalyzes the conversion of PA into CDP-diacylglycerol. Fifth, CDP-diacylglycerol--glycerol-3-phosphate 3-phosphatidyltransferase synthesizes phosphatidylglycerophosphate (PGP). Sixth, phosphatidylglycerophosphatase and protein-tyrosine phosphatase dephosphorylates PGP to form phosphatidylglycerol (PG). Last, cardiolipin synthase catalyzes the synthesis of cardiolipin by transferring a phosphatidyl group from a second CDP-diacylglycerol to PG. It requires a divalent metal cation cofactor.

Proteins
Glycerol-3-phosphate dehydrogenase [NAD(+)], cytoplasmic (GPD1, Q5EA88); Glycerol-3-phosphate dehydrogenase [NAD(+)], cytoplasmic (GPD1, Q2HJE6); Phosphatidate cytidylyltransferase 2 (CDS2, A0JNC1); CDP-diacylglycerol--glycerol-3-phosphate 3-phosphatidyltransferase, mitochondrial (PGS1, Q2KJ28); Glycerol-3-phosphate acyltransferase; 1-Acyl-sn-glycerol-3-phosphate acyltransferase epsilon; Phosphatidylglycerophosphatase and protein-tyrosine phosphatase 1; Cardiolipin synthase

Genes in the diagram
GPAM, AGPAT4, PTPMT1, CRLS1

Metabolites
Anteisotridecanoyl-CoA; CDP-DG(a-13:0/a-13:0); CDP-DG(i-20:0/a-17:0); Coenzyme A; Cytidine monophosphate; Cytidine triphosphate; Dihydroxyacetone phosphate; Glycerol 3-phosphate; Hydrogen Ion; LysoPA(a-13:0/0:0); NAD; NADH; PA(a-13:0/a-13:0); PG(16:0/16:0); PGP(a-13:0/a-13:0); Phosphate; Pyrophosphate; Water

Reactions among these elements
1. Dihydroxyacetone phosphate + NADH => Glycerol 3-phosphate + NAD; catalysed by Glycerol-3-phosphate dehydrogenase [NAD(+)], cytoplasmic (GPD1)
2. Anteisotridecanoyl-CoA + Glycerol 3-phosphate => Coenzyme A + LysoPA(a-13:0/0:0); catalysed by Glycerol-3-phosphate acyltransferase
3. LysoPA(a-13:0/0:0) + Anteisotridecanoyl-CoA => PA(a-13:0/a-13:0) + Coenzyme A; catalysed by 1-Acyl-sn-glycerol-3-phosphate acyltransferase epsilon
4. Cytidine triphosphate + PA(a-13:0/a-13:0) => Pyrophosphate + CDP-DG(a-13:0/a-13:0); catalysed by Phosphatidate cytidylyltransferase 2
5. CDP-DG(a-13:0/a-13:0) + Glycerol 3-phosphate => PGP(a-13:0/a-13:0) + Cytidine monophosphate; catalysed by CDP-diacylglycerol--glycerol-3-phosphate 3-phosphatidyltransferase, mitochondrial

References
PMID 16305752, PMID 16276094, PMID 19393038